Pentose phosphate pathway in Mogibacterium timidum ATCC 33093
Subsystem of EMBL GEMs Mogibacterium timidum ATCC 33093, a genome-scale metabolic model of Mogibacterium timidum ATCC 33093. It holds 5 reactions and 4 genes.
The model file names no subsystems; reactions are grouped by the subsystem or pathway that their identifiers have in BiGG, VMH, KEGG or MetaCyc, so a group may be only a fragment of its pathway.

reaction | equation | compartment | EC | gene rule | PMID
Ribose-5-phosphate isomerase | Alpha-D-Ribose 5-phosphate ⇌ D-Ribulose 5-phosphate | cytosol | 5.3.1.6 | rpiB | -
Ribulose 5-phosphate 3-epimerase | D-Ribulose 5-phosphate ⇌ D-Xylulose 5-phosphate | cytosol | 5.1.3.1 | rpe | -
Transketolase | Alpha-D-Ribose 5-phosphate + D-Xylulose 5-phosphate ⇌ Glyceraldehyde 3-phosphate + Sedoheptulose 7-phosphate | cytosol | 2.2.1.1 | HMPREF0581_RS03915 and HMPREF0581_RS03910 | -
Transaldolase | Glyceraldehyde 3-phosphate + Sedoheptulose 7-phosphate ⇌ D-Erythrose 4-phosphate + D-Fructose 6-phosphate | cytosol | 2.2.1.2 | - | -
Transketolase | D-Erythrose 4-phosphate + D-Xylulose 5-phosphate ⇌ D-Fructose 6-phosphate + Glyceraldehyde 3-phosphate | cytosol | 2.2.1.1 | HMPREF0581_RS03915 and HMPREF0581_RS03910 | -